Pathway: Metabolic pathways - Stenotrophomonas sp. SBJS02 (part 3 of 7)
KEGG pathway stej01100
Organism: Stenotrophomonas sp. SBJS02 (Prokaryotes > Bacteria > other Gammaproteobacteria > Stenotrophomonas)
The steps and any description are KEGG's general ones. This genome's genes are matched to them by orthology.

Fatty acid biosynthesis, initiation (module M00082, complete in this genome)
  Alternative to steps 3-4: Acetyl-CoA + Malonyl-[acyl-carrier protein] <=> Acetoacetyl-[acp]. Acetyl-CoA + Malonyl-[acyl-carrier protein] <=> Acetoacetyl-[acp] + CoA + CO2 (R10707, EC 2.3.1.180). Catalysed by 3-oxoacyl-[acyl-carrier-protein] synthase III: FQS62_004675.

dTDP-L-Rha biosynthesis, Glc-1P => dTDP-L-Rha (module M00793, complete in this genome)
1. D-Glucose 1-phosphate <=> dTDP-glucose. dTTP + D-Glucose 1-phosphate <=> Diphosphate + dTDP-glucose (R02328, EC 2.7.7.24). Catalysed by glucose-1-phosphate thymidylyltransferase: rfbA (FQS62_002815).
2. dTDP-glucose <=> dTDP-4-oxo-6-deoxy-D-glucose. dTDP-glucose <=> dTDP-4-oxo-6-deoxy-D-glucose + H2O (R06513, EC 4.2.1.46). Catalysed by dTDP-glucose 4,6-dehydratase: rfbB (FQS62_002810).
3. dTDP-4-oxo-6-deoxy-D-glucose <=> dTDP-4-dehydro-beta-L-rhamnose (R06514, EC 5.1.3.13). Catalysed by dTDP-4-dehydrorhamnose 3,5-epimerase: rfbC (FQS62_002820).
4. dTDP-4-dehydro-beta-L-rhamnose <=> dTDP-L-rhamnose. dTDP-L-rhamnose + NADP+ <=> dTDP-4-dehydro-beta-L-rhamnose + NADPH + H+ (R02777, EC 1.1.1.133). Catalysed by dTDP-4-dehydrorhamnose reductase: rfbD (FQS62_002825).

Lipoic acid biosynthesis, plants and bacteria, octanoyl-ACP => dihydrolipoyl-E2/H (module M00881, complete in this genome)
1. Octanoyl-[acp] <=> [Lipoyl-carrier protein E2]-N6-octanoyl-L-lysine. Octanoyl-[acp] + Lipoyl-carrier protein E2 <=> [Lipoyl-carrier protein E2]-N6-octanoyl-L-lysine + Acyl-carrier protein (R12427, EC 2.3.1.181). Catalysed by lipoyl(octanoyl) transferase: lipB (FQS62_019020).
2. [Lipoyl-carrier protein E2]-N6-octanoyl-L-lysine <=> Enzyme N6-(dihydrolipoyl)lysine. [Lipoyl-carrier protein E2]-N6-octanoyl-L-lysine + [Fe-S] cluster scaffold protein carrying a [4Fe-4S]2+ cluster + 2 S-Adenosyl-L-methionine + 2 Reduced [2Fe-2S] ferredoxin + 8 H+ <=> Enzyme N6-(dihydrolipoyl)lysine + [Fe-S] cluster scaffold protein + 2 Hydrogen sulfide + 4 Fe2+ + 2 L-Methionine + 2 5'-Deoxyadenosine + 2 Oxidized [2Fe-2S] ferredoxin (R12423, EC 2.8.1.8). Catalysed by lipoyl synthase: lipA (FQS62_019015).
3. From the substrate of step 1: Octanoyl-[acp] <=> [Glycine cleavage system H]-N6-octanoyl-L-lysine. Octanoyl-[acp] + Glycine cleavage system H <=> [Glycine cleavage system H]-N6-octanoyl-L-lysine + Acyl-carrier protein (R12428, EC 2.3.1.181). Catalysed by lipoyl(octanoyl) transferase: lipB.
4. [Glycine cleavage system H]-N6-octanoyl-L-lysine <=> Dihydrolipoylprotein. [Glycine cleavage system H]-N6-octanoyl-L-lysine + [Fe-S] cluster scaffold protein carrying a [4Fe-4S]2+ cluster + 2 S-Adenosyl-L-methionine + 2 Reduced [2Fe-2S] ferredoxin + 8 H+ <=> Dihydrolipoylprotein + [Fe-S] cluster scaffold protein + 2 Hydrogen sulfide + 4 Fe2+ + 2 L-Methionine + 2 5'-Deoxyadenosine + 2 Oxidized [2Fe-2S] ferredoxin (R12424, EC 2.8.1.8). Catalysed by lipoyl synthase: lipA.

UDP-MurNAc biosynthesis, anhMurNAc => UDP-MurNAc (module M00996, complete in this genome)
1. 1,6-Anhydro-N-acetyl-beta-muramate <=> N-Acetylmuramic acid 6-phosphate. ATP + 1,6-Anhydro-N-acetyl-beta-muramate + H2O <=> ADP + N-Acetylmuramic acid 6-phosphate (R12755, EC 2.7.1.170). Catalysed by anhydro-N-acetylmuramic acid kinase: FQS62_001675.
2. N-Acetylmuramic acid 6-phosphate <=> N-Acetylmuramate. N-Acetylmuramic acid 6-phosphate + H2O <=> N-Acetylmuramate + Orthophosphate (R11785, EC 3.1.3.105). Catalysed by N-acetyl-D-muramate 6-phosphate phosphatase: FQS62_015325.
3. N-Acetylmuramate <=> N-Acetylmuramic acid alpha-1-phosphate. N-Acetylmuramate + ATP <=> N-Acetylmuramic acid alpha-1-phosphate + ADP (R11024, EC 2.7.1.221). Catalysed by N-acetylmuramate 1-kinase: FQS62_005275.
4. N-Acetylmuramic acid alpha-1-phosphate <=> UDP-N-acetylmuramate. N-Acetylmuramic acid alpha-1-phosphate + UTP <=> UDP-N-acetylmuramate + Diphosphate (R11025, EC 2.7.7.99). Catalysed by N-acetyl-alpha-D-muramate 1-phosphate uridylyltransferase: FQS62_005270.

Phenylalanine biosynthesis, chorismate => phenylpyruvate => phenylalanine (module M00024, complete in this genome)
1. Chorismate <=> Prephenate (R01715, EC 5.4.99.5). Catalysed by chorismate mutase / prephenate dehydratase: pheA (FQS62_014330).
2. Prephenate <=> Phenylpyruvate. Prephenate <=> Phenylpyruvate + H2O + CO2 (R01373, EC 4.2.1.51). Catalysed by chorismate mutase / prephenate dehydratase: pheA.
3. Phenylpyruvate <=> L-Phenylalanine. L-Phenylalanine + 2-Oxoglutarate <=> Phenylpyruvate + L-Glutamate (R00694, EC 2.6.1.57, 2.6.1.9). Catalysed by histidinol-phosphate aminotransferase: hisC, FQS62_014530; aromatic-amino-acid transaminase: FQS62_000310.

Proline biosynthesis, glutamate => proline (module M00015, complete in this genome)
1. L-Glutamate <=> L-Glutamyl 5-phosphate. ATP + L-Glutamate <=> ADP + L-Glutamyl 5-phosphate (R00239, EC 2.7.2.11). Catalysed by glutamate 5-kinase: proB (FQS62_015235).
2. L-Glutamyl 5-phosphate <=> L-Glutamate 5-semialdehyde. L-Glutamate 5-semialdehyde + Orthophosphate + NADP+ <=> L-Glutamyl 5-phosphate + NADPH + H+ (R03313, EC 1.2.1.41). Catalysed by glutamate-5-semialdehyde dehydrogenase: FQS62_015230.
3. L-Glutamate 5-semialdehyde <=> (S)-1-Pyrroline-5-carboxylate. L-Glutamate 5-semialdehyde <=> (S)-1-Pyrroline-5-carboxylate + H2O (R03314). Non-enzymatic.
4. (S)-1-Pyrroline-5-carboxylate <=> L-Proline. L-Proline + NADP+ <=> (S)-1-Pyrroline-5-carboxylate + NADPH + H+ (R01251, EC 1.5.1.2). Catalysed by pyrroline-5-carboxylate reductase: proC (FQS62_005055).

UDP-Glc biosynthesis, Glc => UDP-Glc (module M00549, complete in this genome)
1. alpha-D-Glucose <=> alpha-D-Glucose 6-phosphate. Reaction R01786 (glk, FQS62_009995, FQS62_018925), as in step 1 of module M00001.
2. alpha-D-Glucose 6-phosphate <=> D-Glucose 1-phosphate. D-Glucose 1-phosphate <=> alpha-D-Glucose 6-phosphate (R00959, EC 5.4.2.2). Catalysed by phosphomannomutase / phosphoglucomutase: FQS62_001615, FQS62_002840.
3. D-Glucose 1-phosphate <=> UDP-glucose. UTP + D-Glucose 1-phosphate <=> Diphosphate + UDP-glucose (R00289, EC 2.7.7.9). Catalysed by UTP--glucose-1-phosphate uridylyltransferase: galU (FQS62_009345).

Betaine biosynthesis, choline => betaine (module M00555, complete in this genome)
1. Choline <=> Betaine aldehyde. Choline + Acceptor <=> Betaine aldehyde + Reduced acceptor (R01025, EC 1.1.99.1). Catalysed by choline dehydrogenase: betA (FQS62_010315).
2. Betaine aldehyde <=> Betaine. Betaine aldehyde + NAD+ + H2O <=> Betaine + NADH + 2 H+ (R02565, EC 1.2.1.8). Catalysed by betaine-aldehyde dehydrogenase: betB (FQS62_010320). Alternatively: Betaine aldehyde + NADP+ + H2O <=> Betaine + NADPH + 2 H+ (R02566, EC 1.2.1.8). Catalysed by betaine-aldehyde dehydrogenase: betB.

Phosphatidylethanolamine (PE) biosynthesis, PA => PS => PE (module M00093, complete in this genome)
1. Phosphatidate <=> CDP-diacylglycerol. CTP + Phosphatidate <=> Diphosphate + CDP-diacylglycerol (R01799, EC 2.7.7.41). Catalysed by phosphatidate cytidylyltransferase: FQS62_007210, FQS62_020030.
2. CDP-diacylglycerol <=> Phosphatidylserine. CDP-diacylglycerol + L-Serine <=> CMP + Phosphatidylserine (R01800, EC 2.7.8.8). Catalysed by CDP-diacylglycerol---serine O-phosphatidyltransferase: pssA (FQS62_002910), FQS62_013985.
3. Phosphatidylserine <=> Phosphatidylethanolamine. Phosphatidylserine <=> Phosphatidylethanolamine + CO2 (R02055, EC 4.1.1.65). Catalysed by phosphatidylserine decarboxylase: asd (FQS62_015950).

GDP-Man biosynthesis, Fru-6P => GDP-Man (module M01000, complete in this genome)
1. D-Fructose 6-phosphate <=> D-Mannose 6-phosphate. D-Mannose 6-phosphate <=> D-Fructose 6-phosphate (R00772, EC 5.3.1.8). Catalysed by mannose-1-phosphate guanylyltransferase / mannose-6-phosphate isomerase: FQS62_002835.
2. D-Mannose 6-phosphate <=> D-Mannose 1-phosphate (R01818, EC 5.4.2.8). Catalysed by phosphomannomutase / phosphoglucomutase: FQS62_001615, FQS62_002840.
3. D-Mannose 1-phosphate <=> GDP-mannose. GTP + D-Mannose 1-phosphate <=> Diphosphate + GDP-mannose (R00885, EC 2.7.7.13). Catalysed by mannose-1-phosphate guanylyltransferase / mannose-6-phosphate isomerase: FQS62_002835.

Cysteine biosynthesis, homocysteine + serine => cysteine (module M00338, complete in this genome)
1. L-Serine + L-Homocysteine <=> L-Cystathionine. L-Serine + L-Homocysteine <=> L-Cystathionine + H2O (R01290, EC 4.2.1.22). Catalysed by cystathionine beta-synthase: FQS62_002670.
2. L-Cystathionine <=> L-Cysteine. L-Cystathionine + H2O <=> L-Cysteine + Ammonia + 2-Oxobutanoate (R01001, EC 4.4.1.1). Catalysed by cystathionine gamma-lyase: FQS62_002675.

De novo purine biosynthesis, PRPP + glutamine => IMP (module M00048, partly present)
1. 5-Phospho-alpha-D-ribose 1-diphosphate + L-Glutamine <=> 5-Phosphoribosylamine. 5-Phosphoribosylamine + Diphosphate + L-Glutamate <=> L-Glutamine + 5-Phospho-alpha-D-ribose 1-diphosphate + H2O (R01072, EC 2.4.2.14). Catalysed by amidophosphoribosyltransferase: purF (FQS62_004320).
2. 5-Phosphoribosylamine <=> 5'-Phosphoribosylglycinamide. ATP + 5-Phosphoribosylamine + Glycine <=> ADP + Orthophosphate + 5'-Phosphoribosylglycinamide (R04144, EC 6.3.4.13). Catalysed by phosphoribosylamine---glycine ligase: purD (FQS62_020070).
3. 5'-Phosphoribosylglycinamide <=> 5'-Phosphoribosyl-N-formylglycinamide. 10-Formyltetrahydrofolate + 5'-Phosphoribosylglycinamide <=> Tetrahydrofolate + 5'-Phosphoribosyl-N-formylglycinamide (R04325, EC 2.1.2.2). Catalysed by phosphoribosylglycinamide formyltransferase 1: purN (FQS62_005230). Alternatively: Formate + ATP + 5'-Phosphoribosylglycinamide <=> ADP + Orthophosphate + 5'-Phosphoribosyl-N-formylglycinamide (R06974, EC 6.3.1.21). Catalysed by phosphoribosylglycinamide formyltransferase 2: purT (FQS62_005915).
4. 5'-Phosphoribosyl-N-formylglycinamide <=> 2-(Formamido)-N1-(5'-phosphoribosyl)acetamidine. Reaction R04463. No gene is listed for this step.
5. 2-(Formamido)-N1-(5'-phosphoribosyl)acetamidine <=> Aminoimidazole ribotide. ATP + 2-(Formamido)-N1-(5'-phosphoribosyl)acetamidine <=> ADP + Orthophosphate + Aminoimidazole ribotide (R04208, EC 6.3.3.1). Catalysed by phosphoribosylformylglycinamidine cyclo-ligase: purM (FQS62_005250).
6. Aminoimidazole ribotide <=> 5-Carboxyamino-1-(5-phospho-D-ribosyl)imidazole. ATP + Aminoimidazole ribotide + HCO3- <=> ADP + Orthophosphate + 5-Carboxyamino-1-(5-phospho-D-ribosyl)imidazole (R07404, EC 6.3.4.18). Catalysed by 5-(carboxyamino)imidazole ribonucleotide synthase: FQS62_007775.
7. 5-Carboxyamino-1-(5-phospho-D-ribosyl)imidazole <=> 1-(5-Phospho-D-ribosyl)-5-amino-4-imidazolecarboxylate (R07405, EC 5.4.99.18). Catalysed by 5-(carboxyamino)imidazole ribonucleotide mutase: purE (FQS62_007770).
8. 1-(5-Phospho-D-ribosyl)-5-amino-4-imidazolecarboxylate <=> 1-(5'-Phosphoribosyl)-5-amino-4-(N-succinocarboxamide)-imidazole. ATP + 1-(5-Phospho-D-ribosyl)-5-amino-4-imidazolecarboxylate + L-Aspartate <=> ADP + Orthophosphate + 1-(5'-Phosphoribosyl)-5-amino-4-(N-succinocarboxamide)-imidazole (R04591, EC 6.3.2.6). Catalysed by phosphoribosylaminoimidazole-succinocarboxamide synthase: FQS62_020380.
9. 1-(5'-Phosphoribosyl)-5-amino-4-(N-succinocarboxamide)-imidazole <=> 1-(5'-Phosphoribosyl)-5-amino-4-imidazolecarboxamide. 1-(5'-Phosphoribosyl)-5-amino-4-(N-succinocarboxamide)-imidazole <=> Fumarate + 1-(5'-Phosphoribosyl)-5-amino-4-imidazolecarboxamide (R04559, EC 4.3.2.2). Catalysed by adenylosuccinate lyase: purB.
10. 1-(5'-Phosphoribosyl)-5-amino-4-imidazolecarboxamide <=> 1-(5'-Phosphoribosyl)-5-formamido-4-imidazolecarboxamide. 10-Formyltetrahydrofolate + 1-(5'-Phosphoribosyl)-5-amino-4-imidazolecarboxamide <=> Tetrahydrofolate + 1-(5'-Phosphoribosyl)-5-formamido-4-imidazolecarboxamide (R04560, EC 2.1.2.3). Catalysed by phosphoribosylaminoimidazolecarboxamide formyltransferase / IMP cyclohydrolase: purH (FQS62_020060).
11. 1-(5'-Phosphoribosyl)-5-formamido-4-imidazolecarboxamide <=> IMP. IMP + H2O <=> 1-(5'-Phosphoribosyl)-5-formamido-4-imidazolecarboxamide (R01127, EC 3.5.4.10). Catalysed by phosphoribosylaminoimidazolecarboxamide formyltransferase / IMP cyclohydrolase: purH.

Reductive pentose phosphate cycle (Calvin cycle) (module M00165, partly present)
1. CO2 + D-Ribulose 1,5-bisphosphate <=> 3-Phospho-D-glycerate. Reaction R00024. No gene is listed for this step.
2. 3-Phospho-D-glycerate <=> 3-Phospho-D-glyceroyl phosphate. Reaction R01512 (FQS62_017825), as in step 7 of module M00001.
3. 3-Phospho-D-glyceroyl phosphate <=> D-Glyceraldehyde 3-phosphate. Reaction R01061 (gap), as in step 6 of module M00001.
4. D-Glyceraldehyde 3-phosphate <=> Glycerone phosphate. Reaction R01015 (tpiA), as in step 5 of module M00001.
5. D-Glyceraldehyde 3-phosphate + Glycerone phosphate <=> D-Fructose 1,6-bisphosphate. Reaction R01068 (FQS62_017810), as in step 4 of module M00001.
6. D-Fructose 1,6-bisphosphate <=> D-Fructose 6-phosphate. D-Fructose 1,6-bisphosphate + H2O <=> D-Fructose 6-phosphate + Orthophosphate (R00762, EC 3.1.3.11). Catalysed by fructose-1,6-bisphosphatase I: FQS62_000305.
7. D-Fructose 6-phosphate + D-Glyceraldehyde 3-phosphate <=> D-Erythrose 4-phosphate + D-Xylulose 5-phosphate. Reaction R01067 (tkt), as in step 8 of module M00004.
8. D-Erythrose 4-phosphate + Glycerone phosphate <=> Sedoheptulose 1,7-bisphosphate. Sedoheptulose 1,7-bisphosphate <=> Glycerone phosphate + D-Erythrose 4-phosphate (R01829, EC 4.1.2.13). Catalysed by fructose-bisphosphate aldolase, class I: FQS62_017810.
9. From the product of step 7: D-Erythrose 4-phosphate + D-Fructose 6-phosphate <=> Sedoheptulose 7-phosphate + D-Glyceraldehyde 3-phosphate. Reaction R08575 (FQS62_003730), as in step 7 of module M00004.
10. From the product of step 8: Sedoheptulose 1,7-bisphosphate <=> Sedoheptulose 7-phosphate. Reaction R01845. No gene is listed for this step.
11. Sedoheptulose 7-phosphate + D-Glyceraldehyde 3-phosphate <=> D-Ribose 5-phosphate + D-Xylulose 5-phosphate. Reaction R01641 (tkt), as in step 6 of module M00004.
12. D-Ribose 5-phosphate <=> D-Ribulose 5-phosphate. Reaction R01056 (rpiA), as in step 5 of module M00004.
13. From the product of step 11: D-Xylulose 5-phosphate <=> D-Ribulose 5-phosphate. Reaction R01529 (rpe), as in step 4 of module M00004.
14. D-Ribulose 5-phosphate <=> D-Ribulose 1,5-bisphosphate. Reaction R01523. No gene is listed for this step.

Valine/isoleucine biosynthesis, pyruvate => valine / 2-oxobutanoate => isoleucine (module M00019, partly present)
1. Pyruvate <=> (S)-2-Acetolactate. (S)-2-Acetolactate + CO2 <=> 2 Pyruvate (R00226, EC 2.2.1.6). Catalysed by acetolactate synthase I/II/III large subunit: FQS62_010285, ilvG (FQS62_018405); acetolactate synthase II small subunit: FQS62_018410.
2. (S)-2-Acetolactate <=> 3-Hydroxy-3-methyl-2-oxobutanoic acid (R05071, EC 1.1.1.86). Catalysed by ketol-acid reductoisomerase: ilvC (FQS62_018400).
3. 3-Hydroxy-3-methyl-2-oxobutanoic acid => (R)-2,3-Dihydroxy-3-methylbutanoate. (R)-2,3-Dihydroxy-3-methylbutanoate + NADP+ <=> 3-Hydroxy-3-methyl-2-oxobutanoic acid + NADPH + H+ (R04440, EC 1.1.1.86). Catalysed by ketol-acid reductoisomerase: ilvC.
  Alternative to steps 2-3: (S)-2-Acetolactate => (R)-2,3-Dihydroxy-3-methylbutanoate. (R)-2,3-Dihydroxy-3-methylbutanoate + NADP+ <=> (S)-2-Acetolactate + NADPH + H+ (R04439, EC 1.1.1.86). Catalysed by ketol-acid reductoisomerase: ilvC.
4. (R)-2,3-Dihydroxy-3-methylbutanoate <=> 3-Methyl-2-oxobutanoic acid. Reaction R04441. No gene is listed for this step.
5. 3-Methyl-2-oxobutanoic acid <=> L-Valine. Reaction R01214 (FQS62_003840), as in step 1 of module M00119.
6. New starting compound: 2-Oxobutanoate <=> (S)-2-Aceto-2-hydroxybutanoate. Pyruvate + 2-Oxobutanoate <=> (S)-2-Aceto-2-hydroxybutanoate + CO2 (R08648, EC 2.2.1.6). Catalysed by acetolactate synthase I/II/III large subunit: FQS62_010285, ilvG; acetolactate synthase II small subunit: FQS62_018410.
7. (S)-2-Aceto-2-hydroxybutanoate <=> (R)-3-Hydroxy-3-methyl-2-oxopentanoate (R05069, EC 1.1.1.86). Catalysed by ketol-acid reductoisomerase: ilvC.
8. (R)-3-Hydroxy-3-methyl-2-oxopentanoate => (R)-2,3-Dihydroxy-3-methylpentanoate. (R)-2,3-Dihydroxy-3-methylpentanoate + NADP+ <=> (R)-3-Hydroxy-3-methyl-2-oxopentanoate + NADPH + H+ (R05068, EC 1.1.1.86). Catalysed by ketol-acid reductoisomerase: ilvC.
9. (R)-2,3-Dihydroxy-3-methylpentanoate <=> (S)-3-Methyl-2-oxopentanoic acid. Reaction R05070. No gene is listed for this step.
10. (S)-3-Methyl-2-oxopentanoic acid <=> L-Isoleucine. L-Isoleucine + 2-Oxoglutarate <=> (S)-3-Methyl-2-oxopentanoic acid + L-Glutamate (R02199, EC 2.6.1.42). Catalysed by branched-chain amino acid aminotransferase: FQS62_003840.

Lysine biosynthesis, succinyl-DAP pathway, aspartate => lysine (module M00016, partly present)
1. L-Aspartate <=> 4-Phospho-L-aspartate. Reaction R00480 (thrA, FQS62_005460), as in step 1 of module M00018.
2. 4-Phospho-L-aspartate <=> L-Aspartate 4-semialdehyde. Reaction R02291 (FQS62_015925), as in step 2 of module M00018.
3. L-Aspartate 4-semialdehyde <=> (2S,4S)-4-Hydroxy-2,3,4,5-tetrahydrodipicolinate. L-Aspartate 4-semialdehyde + Pyruvate <=> (2S,4S)-4-Hydroxy-2,3,4,5-tetrahydrodipicolinate + H2O (R10147, EC 4.3.3.7). Catalysed by 4-hydroxy-tetrahydrodipicolinate synthase: dapA (FQS62_008535).
4. (2S,4S)-4-Hydroxy-2,3,4,5-tetrahydrodipicolinate <=> 2,3,4,5-Tetrahydrodipicolinate. 2,3,4,5-Tetrahydrodipicolinate + NAD+ + H2O <=> (2S,4S)-4-Hydroxy-2,3,4,5-tetrahydrodipicolinate + NADH + H+ (R04198, EC 1.17.1.8). Catalysed by 4-hydroxy-tetrahydrodipicolinate reductase: dapB (FQS62_010215). Alternatively: 2,3,4,5-Tetrahydrodipicolinate + NADP+ + H2O <=> (2S,4S)-4-Hydroxy-2,3,4,5-tetrahydrodipicolinate + NADPH + H+ (R04199, EC 1.17.1.8). Catalysed by 4-hydroxy-tetrahydrodipicolinate reductase: dapB.
5. 2,3,4,5-Tetrahydrodipicolinate <=> N-Succinyl-2-L-amino-6-oxoheptanedioate. Succinyl-CoA + 2,3,4,5-Tetrahydrodipicolinate + H2O <=> CoA + N-Succinyl-2-L-amino-6-oxoheptanedioate (R04365, EC 2.3.1.117). Catalysed by 2,3,4,5-tetrahydropyridine-2,6-dicarboxylate N-succinyltransferase: dapD (FQS62_007285).
6. N-Succinyl-2-L-amino-6-oxoheptanedioate <=> N-Succinyl-LL-2,6-diaminoheptanedioate. N-Succinyl-LL-2,6-diaminoheptanedioate + 2-Oxoglutarate <=> N-Succinyl-2-L-amino-6-oxoheptanedioate + L-Glutamate (R04475, EC 2.6.1.17). Catalysed by acetylornithine/N-succinyldiaminopimelate aminotransferase: FQS62_018210.
7. N-Succinyl-LL-2,6-diaminoheptanedioate <=> LL-2,6-Diaminoheptanedioate. N-Succinyl-LL-2,6-diaminoheptanedioate + H2O <=> Succinate + LL-2,6-Diaminoheptanedioate (R02734, EC 3.5.1.18). Catalysed by succinyl-diaminopimelate desuccinylase: dapE (FQS62_007300).
8. LL-2,6-Diaminoheptanedioate <=> meso-2,6-Diaminoheptanedioate. Reaction R02735. No gene is listed for this step.
9. meso-2,6-Diaminoheptanedioate <=> L-Lysine. meso-2,6-Diaminoheptanedioate <=> L-Lysine + CO2 (R00451, EC 4.1.1.20). Catalysed by bifunctional diaminopimelate decarboxylase / aspartate kinase: FQS62_005460.

Methionine biosynthesis, aspartate => homoserine => methionine (module M00017, partly present)
1. L-Aspartate <=> 4-Phospho-L-aspartate. Reaction R00480 (thrA, FQS62_005460), as in step 1 of module M00018.
2. 4-Phospho-L-aspartate <=> L-Aspartate 4-semialdehyde. Reaction R02291 (FQS62_015925), as in step 2 of module M00018.
3. L-Aspartate 4-semialdehyde <=> L-Homoserine. Reaction R01773 (FQS62_016885, thrA), as in step 3 of module M00018. Alternatively: Reaction R01775 (FQS62_016885, thrA), as in step 3 of module M00018.
4. L-Homoserine <=> O-Succinyl-L-homoserine. Succinyl-CoA + L-Homoserine <=> CoA + O-Succinyl-L-homoserine (R01777, EC 2.3.1.46). Catalysed by homoserine O-acetyltransferase/O-succinyltransferase: FQS62_015160, FQS62_016895.
5. O-Succinyl-L-homoserine <=> L-Cystathionine. O-Succinyl-L-homoserine + L-Cysteine <=> L-Cystathionine + Succinate (R03260, EC 2.5.1.48). Catalysed by cystathionine gamma-synthase: FQS62_016890.
6. From the product of step 3: L-Homoserine <=> O-Phospho-L-homoserine. Reaction R01771 (FQS62_009915), as in step 4 of module M00018.
7. O-Phospho-L-homoserine <=> L-Cystathionine. Reaction R13363. No gene is listed for this step.
8. L-Cystathionine <=> L-Homocysteine. Reaction R01286. No gene is listed for this step.
9. L-Homocysteine <=> L-Methionine. 5-Methyltetrahydrofolate + L-Homocysteine <=> Tetrahydrofolate + L-Methionine (R00946, EC 2.1.1.13). Catalysed by 5-methyltetrahydrofolate--homocysteine methyltransferase: FQS62_014665. Alternatively: 5-Methyltetrahydropteroyltri-L-glutamate + L-Homocysteine <=> Tetrahydropteroyltri-L-glutamate + L-Methionine (R04405, EC 2.1.1.14). Catalysed by 5-methyltetrahydropteroyltriglutamate--homocysteine methyltransferase: FQS62_012195.

Reductive citrate cycle (Arnon-Buchanan cycle) (module M00173, partly present)
1. Acetyl-CoA <=> Pyruvate. Reaction R01196 or R10866. No gene is listed for this step.
2. Pyruvate <=> Phosphoenolpyruvate. ATP + Pyruvate + H2O <=> AMP + Phosphoenolpyruvate + Orthophosphate (R00199, EC 2.7.9.2). Catalysed by pyruvate, water dikinase: ppsA (FQS62_014020).
3. Phosphoenolpyruvate <=> Oxaloacetate. Orthophosphate + Oxaloacetate <=> H2O + Phosphoenolpyruvate + CO2 (R00345, EC 4.1.1.31). Catalysed by phosphoenolpyruvate carboxylase: ppc (FQS62_003470).
4. Oxaloacetate <=> (S)-Malate. Reaction R00342 (FQS62_004210), as in step 10 of module M00009.
5. (S)-Malate <=> Fumarate. Reaction R01082 (FQS62_014890, FQS62_014740), as in step 9 of module M00009.
6. Fumarate <=> Succinate. Reaction R02164 (sdhA, FQS62_008685, sdhC, sdhD), as in step 8 of module M00009.
7. Succinate <=> Succinyl-CoA. Reaction R00405 (sucD, sucC), as in step 7 of module M00009.
8. Succinyl-CoA <=> 2-Oxoglutarate. Reaction R01197. No gene is listed for this step.
9. 2-Oxoglutarate <=> Isocitrate. Reaction R00267 (FQS62_020160), as in step 3 of module M00009.
10. Isocitrate <=> cis-Aconitate. Reaction R01900 (acnB, acnA), as in step 2 of module M00009.
11. cis-Aconitate <=> Citrate. Reaction R01325 (acnB, acnA), as in step 2 of module M00009.
12. Citrate <=> (3S)-Citryl-CoA. Reaction R01322. No gene is listed for this step.
13. (3S)-Citryl-CoA <=> Oxaloacetate + Acetyl-CoA. Reaction R00354. No gene is listed for this step.

Methionine salvage pathway (module M00034, partly present)
1. L-Methionine <=> S-Adenosyl-L-methionine. Orthophosphate + Diphosphate + S-Adenosyl-L-methionine <=> ATP + L-Methionine + H2O (R00177, EC 2.5.1.6). Catalysed by S-adenosylmethionine synthetase: metK (FQS62_003480).
2. S-Adenosyl-L-methionine <=> S-Adenosylmethioninamine. S-Adenosyl-L-methionine + H+ <=> S-Adenosylmethioninamine + CO2 (R00178, EC 4.1.1.50). Catalysed by S-adenosylmethionine decarboxylase: speD (FQS62_020315).
3. S-Adenosylmethioninamine <=> 5'-Methylthioadenosine. S-Adenosylmethioninamine + Putrescine <=> 5'-Methylthioadenosine + Spermidine (R01920, EC 2.5.1.16). Catalysed by spermidine synthase: speE (FQS62_020580).
4. 5'-Methylthioadenosine <=> 5-Methylthio-D-ribose. Reaction R01401. No gene is listed for this step.
5. 5-Methylthio-D-ribose <=> S-Methyl-5-thio-D-ribose 1-phosphate. Reaction R04143. No gene is listed for this step.
6. S-Methyl-5-thio-D-ribose 1-phosphate <=> S-Methyl-5-thio-D-ribulose 1-phosphate (R04420, EC 5.3.1.23). Catalysed by methylthioribose-1-phosphate isomerase: mtnA (FQS62_014505).
7. S-Methyl-5-thio-D-ribulose 1-phosphate <=> 2,3-Diketo-5-methylthiopentyl-1-phosphate. S-Methyl-5-thio-D-ribulose 1-phosphate <=> 2,3-Diketo-5-methylthiopentyl-1-phosphate + H2O (R07392, EC 4.2.1.109). Catalysed by methylthioribulose-1-phosphate dehydratase: FQS62_010075.
8. 2,3-Diketo-5-methylthiopentyl-1-phosphate <=> 2-Hydroxy-3-keto-5-methylthiopentenyl-1-phosphate. Reaction R07393. No gene is listed for this step.
9. 2-Hydroxy-3-keto-5-methylthiopentenyl-1-phosphate <=> 1,2-Dihydroxy-5-(methylthio)pent-1-en-3-one. Reaction R07394. No gene is listed for this step.
  Alternative to steps 8-9: 2,3-Diketo-5-methylthiopentyl-1-phosphate <=> 1,2-Dihydroxy-5-(methylthio)pent-1-en-3-one. 2,3-Diketo-5-methylthiopentyl-1-phosphate + H2O <=> 1,2-Dihydroxy-5-(methylthio)pent-1-en-3-one + Orthophosphate (R07395, EC 3.1.3.77). Catalysed by enolase-phosphatase E1: mtnC (FQS62_010065).
10. 1,2-Dihydroxy-5-(methylthio)pent-1-en-3-one <=> 4-Methylthio-2-oxobutanoic acid. 1,2-Dihydroxy-5-(methylthio)pent-1-en-3-one + Oxygen <=> 4-Methylthio-2-oxobutanoic acid + Formate (R07364, EC 1.13.11.54). Catalysed by 1,2-dihydroxy-3-keto-5-methylthiopentene dioxygenase: FQS62_010070.
11. 4-Methylthio-2-oxobutanoic acid <=> L-Methionine. 4-Methylthio-2-oxobutanoic acid + L-Glutamate <=> L-Methionine + 2-Oxoglutarate (R07396, EC 2.6.1.57). Catalysed by aromatic-amino-acid transaminase: FQS62_000310.

Leucine degradation, leucine => acetoacetate + acetyl-CoA (module M00036, partly present)
1. L-Leucine <=> 4-Methyl-2-oxopentanoate. L-Leucine + 2-Oxoglutarate <=> 4-Methyl-2-oxopentanoate + L-Glutamate (R01090, EC 2.6.1.42). Catalysed by branched-chain amino acid aminotransferase: FQS62_003840.
2. 4-Methyl-2-oxopentanoate + Enzyme N6-(lipoyl)lysine => [Dihydrolipoyllysine-residue (2-methylpropanoyl)transferase] S-(3-methylbutanoyl)dihydrolipoyllysine. 4-Methyl-2-oxopentanoate + Thiamin diphosphate <=> 3-Methyl-1-hydroxybutyl-ThPP + CO2 (R07601, EC 1.2.4.4). Catalysed by 2-oxoisovalerate dehydrogenase E1 component subunit alpha: pdhA (FQS62_020470); 2-oxoisovalerate dehydrogenase E1 component subunit beta: FQS62_020475; 2-oxoisovalerate dehydrogenase E1 component: FQS62_014810. Then: 3-Methyl-1-hydroxybutyl-ThPP + Enzyme N6-(lipoyl)lysine <=> [Dihydrolipoyllysine-residue (2-methylpropanoyl)transferase] S-(3-methylbutanoyl)dihydrolipoyllysine + Thiamin diphosphate (R07602, EC 1.2.4.4). Catalysed by 2-oxoisovalerate dehydrogenase E1 component subunit alpha: pdhA; 2-oxoisovalerate dehydrogenase E1 component subunit beta: FQS62_020475; 2-oxoisovalerate dehydrogenase E1 component: FQS62_014810.
3. [Dihydrolipoyllysine-residue (2-methylpropanoyl)transferase] S-(3-methylbutanoyl)dihydrolipoyllysine <=> 3-Methylbutanoyl-CoA + Enzyme N6-(dihydrolipoyl)lysine. Reaction R04097. No gene is listed for this step.
4. Enzyme N6-(dihydrolipoyl)lysine <=> Enzyme N6-(lipoyl)lysine. Reaction R07618 (lpdA), as in step 6 of module M00009.
5. From the product of step 3: 3-Methylbutanoyl-CoA <=> 3-Methylcrotonyl-CoA. 3-Methylbutanoyl-CoA + FAD <=> 3-Methylcrotonyl-CoA + FADH2 (R04095, EC 1.3.8.4). Catalysed by isovaleryl-CoA dehydrogenase: FQS62_001115.
6. 3-Methylcrotonyl-CoA <=> 3-Methylglutaconyl-CoA. ATP + 3-Methylcrotonyl-CoA + HCO3- <=> ADP + Orthophosphate + 3-Methylglutaconyl-CoA (R04138, EC 6.4.1.4). Catalysed by 3-methylcrotonyl-CoA carboxylase alpha subunit: FQS62_001105; 3-methylcrotonyl-CoA carboxylase beta subunit: FQS62_001110.
7. 3-Methylglutaconyl-CoA <=> (S)-3-Hydroxy-3-methylglutaryl-CoA. (S)-3-Hydroxy-3-methylglutaryl-CoA <=> 3-Methylglutaconyl-CoA + H2O (R02085, EC 4.2.1.18). Catalysed by methylglutaconyl-CoA hydratase: FQS62_010175.
8. (S)-3-Hydroxy-3-methylglutaryl-CoA <=> Acetoacetate. (S)-3-Hydroxy-3-methylglutaryl-CoA <=> Acetyl-CoA + Acetoacetate (R01360, EC 4.1.3.4). Catalysed by hydroxymethylglutaryl-CoA lyase: FQS62_010165.

KDO2-lipid A biosynthesis, Raetz pathway, LpxL-LpxM type (module M00060, partly present)
1. UDP-N-acetyl-alpha-D-glucosamine <=> UDP-3-O-(3-hydroxytetradecanoyl)-N-acetylglucosamine. (3R)-3-Hydroxytetradecanoyl-[acyl-carrier protein] + UDP-N-acetyl-alpha-D-glucosamine <=> Acyl-carrier protein + UDP-3-O-(3-hydroxytetradecanoyl)-N-acetylglucosamine (R04567, EC 2.3.1.129). Catalysed by UDP-N-acetylglucosamine acyltransferase: lpxA (FQS62_007180).
2. UDP-3-O-(3-hydroxytetradecanoyl)-N-acetylglucosamine <=> UDP-3-O-(3-hydroxytetradecanoyl)-D-glucosamine. UDP-3-O-(3-hydroxytetradecanoyl)-N-acetylglucosamine + H2O <=> UDP-3-O-(3-hydroxytetradecanoyl)-D-glucosamine + Acetate (R04587, EC 3.5.1.108). Catalysed by UDP-3-O-[3-hydroxymyristoyl] N-acetylglucosamine deacetylase: lpxC (FQS62_003385).
3. UDP-3-O-(3-hydroxytetradecanoyl)-D-glucosamine <=> UDP-2,3-bis(3-hydroxytetradecanoyl)glucosamine. UDP-3-O-(3-hydroxytetradecanoyl)-D-glucosamine + (3R)-3-Hydroxytetradecanoyl-[acyl-carrier protein] <=> UDP-2,3-bis(3-hydroxytetradecanoyl)glucosamine + Acyl-carrier protein (R04550, EC 2.3.1.191). Catalysed by UDP-3-O-[3-hydroxymyristoyl] glucosamine N-acyltransferase: lpxD (FQS62_007190).
4. UDP-2,3-bis(3-hydroxytetradecanoyl)glucosamine <=> Lipid X. UDP-2,3-bis(3-hydroxytetradecanoyl)glucosamine + H2O <=> UMP + Lipid X (R04549, EC 3.6.1.54). Catalysed by UDP-2,3-diacylglucosamine hydrolase: lpxH (FQS62_004345).
5. UDP-2,3-bis(3-hydroxytetradecanoyl)glucosamine + Lipid X <=> Lipid A disaccharide. UDP-2,3-bis(3-hydroxytetradecanoyl)glucosamine + Lipid X <=> UDP + Lipid A disaccharide (R04606, EC 2.4.1.182). Catalysed by lipid-A-disaccharide synthase: lpxB (FQS62_007175).
6. Lipid A disaccharide <=> 2,3,2'3'-Tetrakis(3-hydroxytetradecanoyl)-D-glucosaminyl-1,6-beta-D-glucosamine 1,4'-bisphosphate. Reaction R04657. No gene is listed for this step.
7. 2,3,2'3'-Tetrakis(3-hydroxytetradecanoyl)-D-glucosaminyl-1,6-beta-D-glucosamine 1,4'-bisphosphate <=> 3-Deoxy-D-manno-octulosonyl-lipid IV(A). 2,3,2'3'-Tetrakis(3-hydroxytetradecanoyl)-D-glucosaminyl-1,6-beta-D-glucosamine 1,4'-bisphosphate + CMP-3-deoxy-D-manno-octulosonate <=> 3-Deoxy-D-manno-octulosonyl-lipid IV(A) + CMP (R04658, EC 2.4.99.12). Catalysed by 3-deoxy-D-manno-octulosonic-acid transferase: waaA (FQS62_018490).
8. 3-Deoxy-D-manno-octulosonyl-lipid IV(A) <=> KDO2-lipid IVA. 3-Deoxy-D-manno-octulosonyl-lipid IV(A) + CMP-3-deoxy-D-manno-octulosonate <=> KDO2-lipid IVA + CMP (R05074, EC 2.4.99.13). Catalysed by 3-deoxy-D-manno-octulosonic-acid transferase: waaA.
9. KDO2-lipid IVA <=> Lauroyl-KDO2-lipid IV(A). Dodecanoyl-[acyl-carrier protein] + KDO2-lipid IVA <=> Lauroyl-KDO2-lipid IV(A) + Acyl-carrier protein (R05146, EC 2.3.1.241). Catalysed by Kdo2-lipid IVA lauroyltransferase/acyltransferase: FQS62_018495, FQS62_019640.
10. Lauroyl-KDO2-lipid IV(A) <=> KDO2-lipid A. Reaction R05075. No gene is listed for this step.

C5 isoprenoid biosynthesis, non-mevalonate pathway (module M00096, partly present)
1. D-Glyceraldehyde 3-phosphate + Pyruvate <=> 1-Deoxy-D-xylulose 5-phosphate. Pyruvate + D-Glyceraldehyde 3-phosphate <=> 1-Deoxy-D-xylulose 5-phosphate + CO2 (R05636, EC 2.2.1.7). Catalysed by 1-deoxy-D-xylulose-5-phosphate synthase: dxs (FQS62_015540).
2. 1-Deoxy-D-xylulose 5-phosphate <=> 2-C-Methyl-D-erythritol 4-phosphate. 2-C-Methyl-D-erythritol 4-phosphate + NADP+ <=> 1-Deoxy-D-xylulose 5-phosphate + NADPH + H+ (R05688, EC 1.1.1.267). Catalysed by 1-deoxy-D-xylulose-5-phosphate reductoisomerase: FQS62_007205.
3. 2-C-Methyl-D-erythritol 4-phosphate <=> 4-(Cytidine 5'-diphospho)-2-C-methyl-D-erythritol. 2-C-Methyl-D-erythritol 4-phosphate + CTP <=> 4-(Cytidine 5'-diphospho)-2-C-methyl-D-erythritol + Diphosphate (R05633, EC 2.7.7.60). Catalysed by 2-C-methyl-D-erythritol 4-phosphate cytidylyltransferase: ispD (FQS62_008245).
